AGORA 1.03 Bacteroides sp. 4_1_36: Folate metabolism
Organism: Bacteroides sp. 4_1_36
30 reactions and 21 genes.

1. 4-amino-4-deoxychorismate synthase, EC 2.6.1.85
   chorismate + L-glutamine → 4-amino-4-deoxychorismate + L-glutamate(1-)  (cytosol)
   Genes: 457393.3.peg.2288 or 457393.3.peg.2288 or 457393.3.peg.3491

2. 4-aminobenzoate synthase, EC 4.1.3.38
   4-amino-4-deoxychorismate → 4-Aminobenzoate + H+ + pyruvate  (cytosol)
   Genes: 457393.3.peg.3492

3. dihydropteroate synthase
   2-Amino-4-hydroxy-6-hydroxymethyl-7,8-dihydropteridine + 4-Aminobenzoate → Dihydropteroate + H2O  (cytosol)
   Genes: 457393.3.peg.819

4. dihydrofolate synthase, EC 6.3.2.12, 6.3.2.17
   ATP + Dihydropteroate + L-glutamate(1-) → ADP + 7,8-Dihydrofolate + H+ + phosphate  (cytosol)
   Genes: 457393.3.peg.2933

5. dihydrofolate reductase
   7,8-Dihydrofolate + NADP+ ⇌ Folate + NADPH  (cytosol)
   Genes: 457393.3.peg.1907

6. Dihydrofolate Reductase, EC 1.5.1.3
   7,8-Dihydrofolate + H+ + NADPH ⇌ NADP+ + 5,6,7,8-Tetrahydrofolate  (cytosol)
   Genes: 457393.3.peg.1907

7. Folylpolyglutamate Synthetase
   ATP + 4 L-glutamate(1-) + 5,6,7,8-Tetrahydrofolate → pentaglutamyl folate (THF) + ADP + 3 H2O + H+ + phosphate  (cytosol)
   Genes: 457393.3.peg.2933

8. TetrahydrofolateL-glutamate gamma-ligase (ADP-forming), EC 6.3.2.17
   ATP + L-glutamate(1-) + 5,6,7,8-Tetrahydrofolate → ADP + H+ + phosphate + Tetrahydrofolyl-[Glu](2)  (cytosol)
   Genes: 457393.3.peg.2933

9. Formate-Tetrahydrofolate Ligase
   ATP + Formate + 5,6,7,8-Tetrahydrofolate → 10-Formyltetrahydrofolate + ADP + phosphate  (cytosol)
   Genes: 457393.3.peg.1229

10. Folylpolyglutamate Synthetase (10Fthf)
   10-Formyltetrahydrofolate + ATP + 4 L-glutamate(1-) → 10-formyltetrahydrofolate-[Glu](5) + ADP + 3 H2O + H+ + phosphate  (cytosol)
   Genes: 457393.3.peg.2933

11. formyltetrahydrofolate deformylase, EC 3.5.1.10
   10-Formyltetrahydrofolate + H2O → Formate + H+ + 5,6,7,8-Tetrahydrofolate  (cytosol)
   Genes: 457393.3.peg.2957

12. Glutamate formiminotransferase (EC 2.1.2.5) @ Glutamate formyltransferase
   5-Formiminotetrahydrofolate + L-glutamate(1-) ⇌ N-Formimidoyl-L-glutamate + H+ + 5,6,7,8-Tetrahydrofolate  (cytosol)
   Genes: 457393.3.peg.406

13. Methenyltetrahydrofolate Cyclohydrolase, EC 1.5.1.15, 3.5.4.9
   H2O + 5,10-Methenyltetrahydrofolate ⇌ 10-Formyltetrahydrofolate + H+  (cytosol)
   Genes: 457393.3.peg.1229 or 457393.3.peg.2656

14. dihydropteroate synthase, EC 2.5.1.15
   4-Aminobenzoate + 6-hydroxymethyl-dihydropterin pyrophosphate → Dihydropteroate + Diphosphate  (cytosol)
   Genes: 457393.3.peg.819

15. dihydropteroate synthase, EC 2.5.1.15
   2-Amino-4-hydroxy-6-hydroxymethyl-7,8-dihydropteridine diphosphate + 4-Aminobenzoate → Dihydropteroate + Diphosphate  (cytosol)
   Genes: 457393.3.peg.819

16. alkaline phosphatase (Dihydroneopterin), EC 3.1.3.1
   7,8-dihydroneopterin 3-triphosphate(4-) + 3 H2O → Dihydroneopterin + 2 H+ + 3 phosphate  (cytosol)
   Genes: 457393.3.peg.2099 or 457393.3.peg.3063 or 457393.3.peg.829

17. dihydroneopterin aldolase
   Dihydroneopterin → 2-Amino-4-hydroxy-6-hydroxymethyl-7,8-dihydropteridine + glycolaldehyde  (cytosol)
   Genes: 457393.3.peg.2022

18. 2-amino-4-hydroxy-6-hydroxymethyldihydropteridine diphosphokinase
   2-Amino-4-hydroxy-6-hydroxymethyl-7,8-dihydropteridine + ATP → 2-Amino-4-hydroxy-6-hydroxymethyl-7,8-dihydropteridine diphosphate + AMP + H+  (cytosol)
   Genes: 457393.3.peg.1236 or 457393.3.peg.337

19. dihydroneopterin aldolase
   Dihydroneopterin → 6-hydroxymethyl dihydropterin + glycolaldehyde  (cytosol)
   Genes: 457393.3.peg.2022

20. 6-hydroxymethyl-dihydropterin pyrophosphokinase, EC 2.7.6.3
   6-hydroxymethyl dihydropterin + ATP → 6-hydroxymethyl-dihydropterin pyrophosphate + AMP + H+  (cytosol)
   Genes: 457393.3.peg.1236 or 457393.3.peg.337

21. Meso-diaminopimelate D-dehydrogenase
   meso-2,6-Diaminoheptanedioate + H2O + NADP+ ⇌ H+ + L-2-Amino-6-oxopimelate + NADPH + Ammonium  (cytosol)
   Genes: 457393.3.peg.2986

22. Formiminotetrahydrofolate Cyclodeaminase (Ec 4.3.1.4)
   5-Formiminotetrahydrofolate + 2 H+ ⇌ 5,10-Methenyltetrahydrofolate + Ammonium  (cytosol)
   Genes: 457393.3.peg.279

23. Methylenetetrahydrofolate Dehydrogenase (NADP), EC 1.5.1.5
   5,10-Methylenetetrahydrofolate + NADP+ ⇌ 5,10-Methenyltetrahydrofolate + NADPH  (cytosol)
   Genes: 457393.3.peg.2656

24. 5-Formethyltetrahydrofolate Cyclo-Ligase, EC 6.3.3.2
   5-formyltetrahydrofolate(2-) + ATP → ADP + 5,10-Methenyltetrahydrofolate + phosphate  (cytosol)
   Genes: 457393.3.peg.3839

25. methylenetetrahydrofolate reductase NADPH2
   5-Methyltetrahydrofolate + NADP+ ⇌ 2 H+ + 5,10-Methylenetetrahydrofolate + NADPH  (cytosol)
   Genes: 457393.3.peg.3718

26. 5-Methyltetrahydrofolate:NAD+ Oxidoreductase / Ec:1.5.1.20
   5-Methyltetrahydrofolate + NAD+ ⇌ 2 H+ + 5,10-Methylenetetrahydrofolate + NADH  (cytosol)
   Genes: 457393.3.peg.3718

27. GTP 7, 8-8, 9-Dihydrolase, EC 3.5.4.16
   GTP + H2O → Formamidopyrimidine nucleoside triphosphate  (cytosol)
   Genes: 457393.3.peg.2117

28. Formamidopyrimidine Nucleoside Triphosphate 7, 8-8, 9-Dihydrolase, EC 3.5.4.16
   Formamidopyrimidine nucleoside triphosphate + H2O → 2,5-Diaminopyrimidine nucleoside triphosphate + Formate + H+  (cytosol)
   Genes: 457393.3.peg.2117

29. GTP 7, 8-8, 9-Dihydrolase, EC 3.5.4.16
   2,5-Diaminopyrimidine nucleoside triphosphate → 2,5-Diamino-6-(5-triphosphoryl-3,4-trihydroxy-2-oxopentyl)- amino-4-oxopyrimidine  (cytosol)
   Genes: 457393.3.peg.2117

30. 2-Amino-4-Hydroxy-6- (Erythro-1, 2, 3-Trihydroxypropyl) Dihydropteridine Triphosphate 7, 8-8, 9-Dihydrolase, EC 3.5.4.16
   7,8-dihydroneopterin 3-triphosphate(4-) + H2O → 2,5-Diamino-6-(5-triphosphoryl-3,4-trihydroxy-2-oxopentyl)- amino-4-oxopyrimidine  (cytosol)
   Genes: 457393.3.peg.2117